A KEGG organism pathway
Organism: Stenotrophomonas sp. LM091 (Prokaryotes > Bacteria > other Gammaproteobacteria > Stenotrophomonas)
Projected from a reference pathway through KEGG orthologs, so not all of it need apply to this organism.

Reaction sequence 1 (genes listed for only part of it)
1) p-Xylene => 4-Methylbenzyl alcohol. Reaction R05288. No gene is listed for this step.
2) 4-Methylbenzyl alcohol => p-Tolualdehyde. 4-Methylbenzyl alcohol + NAD+ <=> p-Tolualdehyde + NADH + H+ (R05282, EC 1.1.1.90). Catalysed by aryl-alcohol dehydrogenase: BIZ42_07025.
3) p-Tolualdehyde => Toluate. p-Tolualdehyde + NADP+ + H2O <=> Toluate + NADPH + H+ (R05289, EC 1.2.1.28). Catalysed by benzaldehyde dehydrogenase (NAD): BIZ42_07030.
4) New starting compound: o-Xylene => 2-Methylbenzyl alcohol. Reaction R05442. No gene is listed for this step.
5) 2-Methylbenzyl alcohol => 2-Methylbenzaldehyde. 2-Methylbenzyl alcohol + NAD+ <=> 2-Methylbenzaldehyde + NADH + H+ (R05348, EC 1.1.1.90). Catalysed by aryl-alcohol dehydrogenase: BIZ42_07025.
6) 2-Methylbenzaldehyde => o-Toluate. 2-Methylbenzaldehyde + NADP+ + H2O <=> o-Toluate + NADPH + H+ (R05663, EC 1.2.1.28). Catalysed by benzaldehyde dehydrogenase (NAD): BIZ42_07030.
7) New starting compound: m-Xylene => 3-Methylbenzyl alcohol. Reaction R05443. No gene is listed for this step.
8) 3-Methylbenzyl alcohol => 3-Methylbenzaldehyde. 3-Methylbenzyl alcohol + NAD+ <=> 3-Methylbenzaldehyde + NADH + H+ (R05347, EC 1.1.1.90). Catalysed by aryl-alcohol dehydrogenase: BIZ42_07025.
9) 3-Methylbenzaldehyde => m-Methylbenzoate. 3-Methylbenzaldehyde + NADP+ + H2O <=> m-Methylbenzoate + NADPH + H+ (R05664, EC 1.2.1.28). Catalysed by benzaldehyde dehydrogenase (NAD): BIZ42_07030.

Further reactions
  2-Hydroxy-2,4-pentadienoate => 4-Hydroxy-2-oxopentanoate. 2-Hydroxy-2,4-pentadienoate + H2O <=> 4-Hydroxy-2-oxopentanoate (R02601, EC 4.2.1.80). Catalysed by 2-keto-4-pentenoate hydratase: BIZ42_09735.
  2-Hydroxy-5-methyl-cis,cis-muconate <=> 2-Oxo-5-methyl-cis-muconate (R05389, EC 5.3.2.6). Catalysed by 4-oxalocrotonate tautomerase: BIZ42_01945.

Name of this pathway: Xylene degradation - Stenotrophomonas sp. LM091
KEGG pathway slm00622
Class: Metabolism > Xenobiotics biodegradation and metabolism
